One subsystem of Microcystis_aeruginosa_PCC_7941_net_KBase_model (jackmeersman/ComputationalBiologyResearch), a genome-scale metabolic model of Microcystis aeruginosa PCC 7941: 7 reactions and 6 genes.
The model file names no subsystems; reactions are grouped by the subsystem or pathway that their identifiers have in BiGG, VMH, KEGG or MetaCyc, so a group may be only a fragment of its pathway.

1. LL-2,6-Diaminoheptanedioate 2-epimerase, EC 5.1.1.7
   LL-2,6-Diaminopimelate <-> meso-2,6-Diaminopimelate  (cytosol_0)
   Genes: kb|g.26112.CDS.2526

2. UDP N acetylmuramoyl L alanyl D glutamate L meso 2 6 diaminoheptanedioate gamma ligase ADP forming, EC 6.3.2.13
   ATP + meso-2,6-Diaminopimelate + UDP-N-acetylmuramoyl-L-alanyl-D-glutamate -> ADP + Phosphate + H+ + UDP-N-acetylmuramoyl-L-alanyl-D-gamma-glutamyl-meso-2-6-diaminopimelate  (cytosol_0)
   Genes: kb|g.26112.CDS.1165

3. UDP N acetylmuramoyl L alanyl D glutamyl meso 2 6 diaminoheptanedioate D alanyl D alanine ligaseADP forming, EC 6.3.2.10, 6.3.2.15
   ATP + Ala-Ala + UDP-N-acetylmuramoyl-L-alanyl-D-gamma-glutamyl-meso-2-6-diaminopimelate -> ADP + Phosphate + H+ + UDP-N-acetylmuramoyl-L-alanyl-D-glutamyl-6-carboxy-L-lysyl-D-alanyl- D-alanine  (cytosol_0)
   Genes: kb|g.26112.CDS.3305

4. meso 2 6 diaminoheptanedioate carboxy lyase L lysine forming, EC 4.1.1.20
   H+ + meso-2,6-Diaminopimelate -> CO2 + L-Lysine  (cytosol_0)
   Genes: kb|g.26112.CDS.1990

5. rxn03012, EC 3.5.99.-
   L-2-Amino-6-oxopimelate -> H2O + H+ + tetrahydrodipicolinate  (cytosol_0)
   Genes: unknown gene

6. Acetyl-CoA:L-2,3,4,5-tetrahydrodipicolinate N2-acetyltransferase, EC 2.3.1.89
   H2O + Acetyl-CoA + tetrahydrodipicolinate <-> CoA + L-2-Acetamido-6-oxopimelate  (cytosol_0)
   Genes: kb|g.26112.CDS.165

7. LL-2,6-diaminoheptanedioate:2-oxoglutarate aminotransferase, EC 2.6.1.83
   2-Oxoglutarate + LL-2,6-Diaminopimelate -> H2O + L-Glutamate + H+ + tetrahydrodipicolinate  (cytosol_0)
   Genes: kb|g.26112.CDS.940

Subsystem: Lysine biosynthesis